# Folate biosynthesis - Labrenzia sp. CP4
KEGG pathway lap00790
Organism: Labrenzia sp. CP4 (Prokaryotes > Bacteria > Alphaproteobacteria > Labrenzia)
Derived from the reference map by orthology, which does not show that the pathway is active here.
Only part of this genome's gene assignments is listed here.
Class: Metabolism > Metabolism of cofactors and vitamins

Tetrahydrofolate biosynthesis, GTP => THF (module M00126, complete in this genome)
Step 1: GTP => Formamidopyrimidine nucleoside triphosphate. GTP + H2O <=> Formamidopyrimidine nucleoside triphosphate (R00428, EC 3.5.4.16). Catalysed by GTP cyclohydrolase IA: ACP90_12255.
Step 2: Formamidopyrimidine nucleoside triphosphate => 2,5-Diaminopyrimidine nucleoside triphosphate. Formamidopyrimidine nucleoside triphosphate + H2O <=> 2,5-Diaminopyrimidine nucleoside triphosphate + Formate (R05046, EC 3.5.4.16). Catalysed by GTP cyclohydrolase IA: ACP90_12255.
Step 3: 2,5-Diaminopyrimidine nucleoside triphosphate <=> 2,5-Diamino-6-(5'-triphosphoryl-3',4'-trihydroxy-2'-oxopentyl)-amino-4-oxopyrimidine (R05048, EC 3.5.4.16). Catalysed by GTP cyclohydrolase IA: ACP90_12255.
Step 4: 2,5-Diamino-6-(5'-triphosphoryl-3',4'-trihydroxy-2'-oxopentyl)-amino-4-oxopyrimidine => 7,8-Dihydroneopterin 3'-triphosphate. 7,8-Dihydroneopterin 3'-triphosphate + H2O <=> 2,5-Diamino-6-(5'-triphosphoryl-3',4'-trihydroxy-2'-oxopentyl)-amino-4-oxopyrimidine (R04639, EC 3.5.4.16). Catalysed by GTP cyclohydrolase IA: ACP90_12255.
Step 5: 7,8-Dihydroneopterin 3'-triphosphate => Dihydroneopterin phosphate. Reaction R04638.
Step 6: Dihydroneopterin phosphate => 7,8-Dihydroneopterin. Reaction R04621.
* Alternative to steps 5-6: 7,8-Dihydroneopterin 3'-triphosphate => 7,8-Dihydroneopterin. 7,8-Dihydroneopterin 3'-triphosphate + 3 H2O <=> 7,8-Dihydroneopterin + 3 Orthophosphate (R04620, EC 3.1.3.1). Catalysed by alkaline phosphatase: ACP90_05345; alkaline phosphatase D: ACP90_02660.
Step 7: 7,8-Dihydroneopterin => 6-(Hydroxymethyl)-7,8-dihydropterin. 7,8-Dihydroneopterin <=> Glycolaldehyde + 6-(Hydroxymethyl)-7,8-dihydropterin (R03504, EC 4.1.2.25). Catalysed by 7,8-dihydroneopterin aldolase/epimerase/oxygenase: ACP90_03900.
Step 8: 6-(Hydroxymethyl)-7,8-dihydropterin => 6-Hydroxymethyl-7,8-dihydropterin diphosphate. ATP + 6-(Hydroxymethyl)-7,8-dihydropterin <=> AMP + 6-Hydroxymethyl-7,8-dihydropterin diphosphate (R03503, EC 2.7.6.3). Catalysed by 2-amino-4-hydroxy-6-hydroxymethyldihydropteridine diphosphokinase: ACP90_02670.
Step 9: From the product of step 7: 6-(Hydroxymethyl)-7,8-dihydropterin => Dihydropteroate. 6-(Hydroxymethyl)-7,8-dihydropterin + 4-Aminobenzoate <=> Dihydropteroate + H2O (R03066, EC 2.5.1.15). Catalysed by dihydropteroate synthase: ACP90_02665, ACP90_03905.
Step 10: From the product of step 8: 6-Hydroxymethyl-7,8-dihydropterin diphosphate => Dihydropteroate. 6-Hydroxymethyl-7,8-dihydropterin diphosphate + 4-Aminobenzoate <=> Diphosphate + Dihydropteroate (R03067, EC 2.5.1.15). Catalysed by dihydropteroate synthase: ACP90_02665, ACP90_03905.
Step 11: Dihydropteroate => Dihydrofolate. ATP + Dihydropteroate + L-Glutamate <=> ADP + Orthophosphate + Dihydrofolate (R02237, EC 6.3.2.12, 6.3.2.17). Catalysed by dihydrofolate synthase / folylpolyglutamate synthase: ACP90_00690.
Step 12: Dihydrofolate <=> Tetrahydrofolate. Tetrahydrofolate + NAD+ <=> Dihydrofolate + NADH + H+ (R00936, EC 1.5.1.3). Catalysed by dihydrofolate reductase: ACP90_09455. Alternatively: Tetrahydrofolate + NADP+ <=> Dihydrofolate + NADPH + H+ (R00939, EC 1.5.1.3). Catalysed by dihydrofolate reductase: ACP90_09455.

PreQ1 biosynthesis, GTP => 7-Aminomethyl-7-deazaguanine (module M00988, complete in this genome)
Step 1: GTP => Formamidopyrimidine nucleoside triphosphate. Reaction R00428 (ACP90_12255), as in step 1 of module M00126.
Step 2: Formamidopyrimidine nucleoside triphosphate => 2,5-Diaminopyrimidine nucleoside triphosphate. Reaction R05046 (ACP90_12255), as in step 2 of module M00126.
Step 3: 2,5-Diaminopyrimidine nucleoside triphosphate => 2,5-Diamino-6-(5'-triphosphoryl-3',4'-trihydroxy-2'-oxopentyl)-amino-4-oxopyrimidine. Reaction R05048 (ACP90_12255), as in step 3 of module M00126.
Step 4: 2,5-Diamino-6-(5'-triphosphoryl-3',4'-trihydroxy-2'-oxopentyl)-amino-4-oxopyrimidine => 7,8-Dihydroneopterin 3'-triphosphate. Reaction R04639 (ACP90_12255), as in step 4 of module M00126.
Step 5: 7,8-Dihydroneopterin 3'-triphosphate => 6-Carboxy-5,6,7,8-tetrahydropterin. 7,8-Dihydroneopterin 3'-triphosphate + H2O <=> 6-Carboxy-5,6,7,8-tetrahydropterin + Acetaldehyde + Triphosphate (R09959, EC 4.1.2.50). Catalysed by 6-pyruvoyltetrahydropterin/6-carboxytetrahydropterin synthase: ACP90_02340.
Step 6: 6-Carboxy-5,6,7,8-tetrahydropterin => 7-Carboxy-7-carbaguanine. 6-Carboxy-5,6,7,8-tetrahydropterin <=> 7-Carboxy-7-carbaguanine + Ammonia (R10002, EC 4.3.99.3). Catalysed by 7-carboxy-7-deazaguanine synthase: ACP90_02335.
Step 7: 7-Carboxy-7-carbaguanine => 7-Cyano-7-carbaguanine. 2 ATP + Ammonia + 7-Carboxy-7-carbaguanine <=> 2 AMP + 2 Diphosphate + 7-Cyano-7-carbaguanine (R09978, EC 6.3.4.20). Catalysed by 7-cyano-7-deazaguanine synthase: ACP90_02345.
Step 8: 7-Cyano-7-carbaguanine => 7-Aminomethyl-7-carbaguanine. 7-Aminomethyl-7-carbaguanine + 2 NADP+ <=> 7-Cyano-7-carbaguanine + 2 NADPH + 2 H+ (R07605, EC 1.7.1.13). Catalysed by 7-cyano-7-deazaguanine reductase: ACP90_02325.

Molybdenum cofactor biosynthesis, GTP => molybdenum cofactor (module M00880, complete in this genome)
Step 1: GTP => (8S)-3',8-Cyclo-7,8-dihydroguanosine 5'-triphosphate. GTP + S-Adenosyl-L-methionine + Reduced acceptor <=> (8S)-3',8-Cyclo-7,8-dihydroguanosine 5'-triphosphate + 5'-Deoxyadenosine + L-Methionine + Acceptor (R09394, EC 4.1.99.22). Catalysed by GTP 3',8-cyclase: ACP90_16280.
Step 2: (8S)-3',8-Cyclo-7,8-dihydroguanosine 5'-triphosphate => Precursor Z. (8S)-3',8-Cyclo-7,8-dihydroguanosine 5'-triphosphate + H2O <=> Precursor Z + Diphosphate (R11372, EC 4.6.1.17). Catalysed by cyclic pyranopterin monophosphate synthase: moaC (ACP90_14230).
Step 3: Precursor Z => Molybdopterin. Precursor Z + 2 Thiocarboxy-[sulfur-carrier protein] <=> Molybdopterin + 2 Sulfur-carrier protein (R09395, EC 2.8.1.12). Catalysed by molybdopterin synthase catalytic subunit: ACP90_07490.
Step 4: Molybdopterin => Adenylated molybdopterin. ATP + Molybdopterin <=> Diphosphate + Adenylated molybdopterin (R09726, EC 2.7.7.75). Catalysed by molybdopterin adenylyltransferase: ACP90_22670.
Step 5: Adenylated molybdopterin => Molybdoenzyme molybdenum cofactor. Adenylated molybdopterin + Molybdate <=> Molybdoenzyme molybdenum cofactor + AMP + H2O (R09735, EC 2.10.1.1). Catalysed by molybdopterin molybdotransferase: ACP90_14225, ACP90_16330.

Further reactions
* GTP => 2,5-Diamino-6-(5-phospho-D-ribosylamino)pyrimidin-4(3H)-one. GTP + 4 H2O <=> Formate + 2,5-Diamino-6-(5-phospho-D-ribosylamino)pyrimidin-4(3H)-one + 2 Orthophosphate (R00425, EC 3.5.4.25). Catalysed by 3,4-dihydroxy 2-butanone 4-phosphate synthase / GTP cyclohydrolase II: ACP90_22200.
* 7,8-Dihydroneopterin 3'-triphosphate => 6-Pyruvoyltetrahydropterin. 7,8-Dihydroneopterin 3'-triphosphate <=> 6-Pyruvoyltetrahydropterin + Triphosphate (R04286, EC 4.2.3.12). Catalysed by 6-pyruvoyltetrahydropterin/6-carboxytetrahydropterin synthase: ACP90_02340.
* 7,8-Dihydroneopterin => 7,8-Dihydroxanthopterin. 7,8-Dihydroneopterin + Oxygen <=> 7,8-Dihydroxanthopterin + Formate + Glycolaldehyde (R11037, EC 1.13.11.81). Catalysed by 7,8-dihydroneopterin aldolase/epimerase/oxygenase: ACP90_03900.
* 7,8-Dihydroneopterin <=> 7,8-Dihydromonapterin (R11073, EC 5.1.99.8). Catalysed by 7,8-dihydroneopterin aldolase/epimerase/oxygenase: ACP90_03900.
* Dihydrofolate <=> Folate. Dihydrofolate + NAD+ <=> Folate + NADH + H+ (R02235, EC 1.5.1.3). Catalysed by dihydrofolate reductase: ACP90_09455.
* Folate => Tetrahydrofolate. Tetrahydrofolate + 2 NAD+ <=> Folate + 2 NADH + 2 H+ (R00937, EC 1.5.1.3). Catalysed by dihydrofolate reductase: ACP90_09455.
* Tetrahydrofolate <=> THF-L-glutamate. ATP + Tetrahydrofolate + L-Glutamate <=> ADP + Orthophosphate + THF-L-glutamate (R00942, EC 6.3.2.17). Catalysed by dihydrofolate synthase / folylpolyglutamate synthase: ACP90_00690.
* Folate => Tetrahydrofolate. Tetrahydrofolate + 2 NADP+ <=> Folate + 2 NADPH + 2 H+ (R00940, EC 1.5.1.3). Catalysed by dihydrofolate reductase: ACP90_09455.
* Dihydrofolate <=> Folate. Dihydrofolate + NADP+ <=> Folate + NADPH + H+ (R02236, EC 1.5.1.3). Catalysed by dihydrofolate reductase: ACP90_09455.
* 4a-Hydroxytetrahydrobiopterin => Dihydrobiopterin. 4a-Hydroxytetrahydrobiopterin <=> Dihydrobiopterin + H2O (R04734, EC 4.2.1.96). Catalysed by 4a-hydroxytetrahydrobiopterin dehydratase: ACP90_02130.
* 7,8-Dihydrobiopterin => Tetrahydrobiopterin. Tetrahydrobiopterin + NADP+ <=> 7,8-Dihydrobiopterin + NADPH + H+ (R11765, EC 1.5.1.3). Catalysed by dihydrofolate reductase: ACP90_09455.
* Molybdoenzyme molybdenum cofactor => Guanylyl molybdenum cofactor. Molybdoenzyme molybdenum cofactor + GTP <=> Guanylyl molybdenum cofactor + Diphosphate (R11581, EC 2.7.7.77). Catalysed by molybdenum cofactor guanylyltransferase: ACP90_16320.
* Chorismate => 4-Amino-4-deoxychorismate. Chorismate + L-Glutamine <=> 4-Amino-4-deoxychorismate + L-Glutamate (R01716, EC 2.6.1.85). Catalysed by para-aminobenzoate synthetase / 4-amino-4-deoxychorismate lyase: ACP90_24725.
* 4-Amino-4-deoxychorismate => 4-Aminobenzoate. 4-Amino-4-deoxychorismate <=> 4-Aminobenzoate + Pyruvate (R05553, EC 4.1.3.38). Catalysed by para-aminobenzoate synthetase / 4-amino-4-deoxychorismate lyase: ACP90_24725.
* 5,6,7,8-Tetrahydromethanopterin => Tetrahydrosarcinapterin. ATP + 5,6,7,8-Tetrahydromethanopterin + L-Glutamate <=> ADP + Orthophosphate + Tetrahydrosarcinapterin (R09594, EC 6.3.2.33). Catalysed by tetrahydromethanopterin:alpha-L-glutamate ligase: ACP90_05820.
* THF-polyglutamate <=> THF-polyglutamate. ATP + THF-polyglutamate(n) + L-Glutamate <=> ADP + Orthophosphate + THF-polyglutamate(n+1) (R04241, EC 6.3.2.17). Catalysed by dihydrofolate synthase / folylpolyglutamate synthase: ACP90_00690.

Modules complete in this genome
* Tetrahydrofolate biosynthesis, GTP => THF (M00126)
* Molybdenum cofactor biosynthesis, GTP => molybdenum cofactor (M00880)
* PreQ1 biosynthesis, GTP => 7-Aminomethyl-7-deazaguanine (M00988)
